Vancomycin resistance - Escherichia coli O6:K15:H31 536 (UPEC)
KEGG pathway ecp01502
Organism: Escherichia coli O6:K15:H31 536 (UPEC) (Prokaryotes > Bacteria > Enterobacteria > Escherichia)
Derived from the reference map by orthology, which does not show that the pathway is active here.
Class: Human Diseases > Drug resistance: antimicrobial

Vancomycin (VCM) is a glycopeptide antibiotic agent that inhibits the synthesis of peptidolgycan in the production of bacterial cell walls. It is active in most Gram-positive bacteria and acts by binding to the D-Ala-D-Ala C-terminus of pentapeptide, thus blocking the addition of subunits to the peptidoglycan backbone. The resistance to VCM was first described among enterococci in the late 1980s in Europe. Subsequently, vancomycin-resistant enteococci (VRE) have been observed in many countries. The genes encoding resistance are carried on plasmids that can tranfer themselves from cell to cell and on tranponsons that can jump from plamids to the chromosome. Up to now, at least six resistance operon types are characterized, namely VanA, VanB, VanC, VanD, VanE and VanG. The VanA and VanB operons are detected on plasmids or in the chromosome, whereas the rest are found in the chromosome. In addition, Streptomyces, which is non-pathogenic, non-glycopeptide-producing actinomycete, also shows high-level resistance to VCM. In Streptomyces, novel genes (vanK and vanJ) are characterized with no counterparts found in the resistance clusters of pathogenic bacteria. The expression of vancomycin resistance pathway is induced by the VanS-VanR two component system, and D-Ala-D-Lac or D-Ala-D-Ser dipsipeptides are formed in place of D-Ala-D-Ala dipeptide. Thus, VCM cannot bind to pentadepsipeptide[D-Lac] or pentadepsipeptide[D-Ser]. The D-Ala-D-Lac variation shows high levels of resistance to VCM, especially in VanA type, wheras the D-Ala-D-Ser variation shows low levels of resistance. The modified pepidoglycan can interact with cross-linking enzymes (PBPs), thus cell wall is successfully formed.

[Genes]
  ECP_0094: D-alanine-D-alanine ligase B [K01921; EC 6.3.2.4]
  ECP_0440: D-alanine-D-alanine ligase A [K01921; EC 6.3.2.4]
  ECP_1233: alanine racemase, catabolic [K01775; EC 5.1.1.1]
  ECP_4270: alanine racemase, biosynthetic [K01775; EC 5.1.1.1]
  ECP_0088: UDP-N-acetylmuramoylalanyl-D-glutamyl-2,6-diaminopimelate-D-alanyl-D-alanyl ligase [K01929; EC 6.3.2.10]
  ECP_0089: phospho-N-acetylmuramoyl-pentapeptide-transferase [K01000; EC 2.7.8.13]
  ECP_0092: UDP-N-acetylglucosamine-N-acetylmuramyl-(pentapeptide) pyrophosphoryl-undecaprenol N-acetylglucosamine transferase [K02563; EC 2.4.1.227]
